249188.3 (emmamglass/ProbioticsAndWomensHealth): Valine, leucine and isoleucine degradation
Organism: Parahaemophilus pittmaniae
10 reactions and 3 genes.
The model file names no subsystems; reactions are grouped by the subsystem or pathway that their identifiers have in BiGG, VMH, KEGG or MetaCyc, so a group may be only a fragment of its pathway.
Gene identifiers with a prefix, such as hpit:NCTC13334_01153, appear to be sequence matches in KEGG and can belong to other species.

- 2-Oxoglutarate + L-Valine <-> L-Glutamate + 3-Methyl-2-oxobutanoate in the cytosol. Valine Transaminase (EC 2.6.1.42, 2.6.1.6), encoded by hpit:NCTC13334_01153.
- L-Isoleucine + 2-Oxoglutarate <-> L-Glutamate + 3MOP in the cytosol. Isoleucine Transaminase (EC 2.6.1.42), encoded by hpit:NCTC13334_01153.
- L-Leucine + 2-Oxoglutarate <-> 4MOP + L-Glutamate in the cytosol. BRANCHED-CHAINAMINOTRANSFERLEU-RXN (EC 2.6.1.42, 2.6.1.6, 2.6.1.67), encoded by hpit:NCTC13334_01153.
- TPP + H+ + 4MOP <-> 3-Methyl-1-hydroxybutyl-TPP + CO2 in the cytosol. 3-methyl-2-oxobutanoate dehydrogenase, 4-Methyl-2-oxopentanoate transforming (EC 1.2.4.4), encoded by phm:PSMK_10410.
- TPP + H+ + 3MOP <-> 2-Methyl-1-hydroxybutyl-TPP + CO2 in the cytosol. 3-methyl-2-oxobutanoate dehydrogenase, 3-Methyl-2-oxopentanoate transforming (EC 1.2.4.4), encoded by phm:PSMK_10410.
- TPP + H+ + 3-Methyl-2-oxobutanoate <-> CO2 + 2-Methyl-1-hydroxypropyl-TPP in the cytosol. 3-methyl-2-oxobutanoate dehydrogenase (EC 1.2.4.4), encoded by phm:PSMK_10410.
- 2-Methyl-1-hydroxypropyl-TPP + Lipoamide <-> TPP + S-(2-Methylpropionyl)-dihydrolipoamide in the cytosol. 3-methyl-2-oxobutanoate dehydrogenase, 2-Methyl-1-hydroxypropyl-ThPP transforming (EC 1.2.4.4), encoded by phm:PSMK_10410.
- Methacrylyl-CoA + H2O <-> (S)-3-Hydroxyisobutyryl-CoA in the cytosol. (S)-3-Hydroxyisobutyryl-CoA hydro-lyase (EC 4.2.1.17), encoded by dex:HWD60_13890.
- Dimethylacryloyl-CoA + H2O <-> 3-Hydroxyisovaleryl-CoA in the cytosol. Enoyl-Coa Hydratase, 3-Hydroxyisovaleryl-Coa Forming (EC 4.2.1.17), encoded by dex:HWD60_13890.
- 2-methyl-3-hydroxy-butyryl-CoA <-> Tiglyl-CoA + H2O in the cytosol. Unsaturated Acyl-Coa Hydratase (EC 4.2.1.17), encoded by dex:HWD60_13890.

Genes: hpit:NCTC13334_01153, dex:HWD60_13890, phm:PSMK_10410